Steroid degradation in Burkholderia pseudomallei (strain 1106a)
Subsystem of Path2Models BMID000000140628, a genome-scale metabolic model of Burkholderia pseudomallei (strain 1106a). It holds 6 reactions and 1 gene.
The model assigns no subsystems; reactions are grouped by the KEGG pathway of their KEGG reaction, so a group may be only a fragment of its pathway. Arrows are two-way because the pipeline did not curate directions.

1. 4,5:9,10-diseco-3-hydroxy-5,9,17-trioxoandrosta-1(10),2-diene-4-oate hydrolase ( (2Z,4Z)-2-hydroxyhexa-2,4-dienoate-forming), EC 3.7.1.17
   H2O + 3-Hydroxy-5,9,17-trioxo-4,5:9,10-disecoandrosta-1(10),2-dien-4-oate <=> H(+) + 2-Hydroxy-cis-hex-2,4-dienoate + 9,17-dioxo-1,2,3,4,10,19-hexanorandrostan-5-oate  (intracellular)

2. 3,4-Dihydroxy-9,10-secoandrosta-1,3,5(10)-triene-9,17-dione:oxygen 4,5-oxidoreductase (decyclizing), EC 1.13.11.25
   H(+) + 3-Hydroxy-5,9,17-trioxo-4,5:9,10-disecoandrosta-1(10),2-dien-4-oate <=> 3,4-dihydroxy-9,10-secoandrosta-1,3,5(10)-triene-9,17-dione + dioxygen  (intracellular)

3. 3-hydroxy-9,10-secoandrosta-1,3,5(10)-triene-9,17-dione,FMNH2:oxygen oxidoreductase, EC 1.14.14.12
   H(+) + H2O + 3,4-dihydroxy-9,10-secoandrosta-1,3,5(10)-triene-9,17-dione + flavin mononucleotide <=> FMNH2 + dioxygen + 3-hydroxy-9,10-secoandrosta-1,3,5(10)-triene-9,17-dione  (intracellular)

4. R09885
   3-hydroxy-9,10-secoandrosta-1,3,5(10)-triene-9,17-dione <=> 9alpha-hydroxyandrosta-1,4-diene-3,17-dione  (intracellular)

5. androsta-1,4-diene-3,17-dione,NADH:oxygen oxidoreductase (9alpha-hydroxylating), EC 1.14.13.142
   H2O + 9alpha-hydroxyandrosta-1,4-diene-3,17-dione + NAD(+) <=> H(+) + NADH(2-) + androsta-1,4-diene-3,17-dione + dioxygen  (intracellular)
   Genes: MetaCyc_GHVF_3840_MONOMER

6. androstenedione:acceptor Delta1-oxidoreductase, EC 1.3.99.4
   androstenedione + an oxidized electron acceptor <=> AH2 + androsta-1,4-diene-3,17-dione  (intracellular)